867076.0 (lanl/friendlyNets): Arginine and proline metabolism
Organism: Paenibacillus sp. IHB B 3084
25 reactions and 41 genes.
The model file names no subsystems; reactions are grouped by the subsystem or pathway that their identifiers have in BiGG, VMH, KEGG or MetaCyc, so a group may be only a fragment of its pathway.

1. trans-4-Hydroxy-L-proline 2-epimerase (rxn02360_c0), EC 5.1.1.8
   trans-4-Hydroxy-L-proline ⇌ cis-4-Hydroxy-D-proline  (cytosol)
   Genes: WP_134910995.1

2. Creatinine iminohydrolase (rxn02090_c0), EC 3.5.4.1, 3.5.4.21
   Creatinine + H2O + H+ ⇌ N-Methylhydantoin + NH3  (cytosol)
   Genes: WP_134914124.1

3. N-Methylimidazolidine-2,4-dione amidohydrolase (ATP-hydrolysing) (rxn02281_c0), EC 3.5.2.14
   2 H2O + ATP + N-Methylhydantoin → N-Carbamoylsarcosine + ADP + Phosphate + 2 H+  (cytosol)
   Genes: WP_134913805.1 or WP_134913807.1

4. N2-Acetyl-L-ornithine:2-oxoglutarate aminotransferase (rxn01637_c0), EC 2.6.1.11
   2-Oxoglutarate + N-Acetylornithine ⇌ 2-Acetamido-5-oxopentanoate + L-Glutamate  (cytosol)
   Genes: WP_134912216.1 or WP_223264390.1

5. ATP:L-glutamate 5-phosphotransferase (rxn00179_c0), EC 2.7.2.11
   ATP + L-Glutamate → L-Glutamyl 5-phosphate + ADP  (cytosol)
   Genes: WP_134913961.1

6. L-glutamate-5-semialdehyde:NADP+ 5-oxidoreductase (phosphorylating) (rxn02373_c0), EC 1.2.1.41
   NADPH + H+ + L-Glutamyl 5-phosphate → L-Glutamate5-semialdehyde + NADP + Phosphate  (cytosol)
   Genes: WP_134913959.1

7. L-glutamate 5-semialdehyde dehydratase (spontaneous) (rxn02374_c0)
   L-Glutamate5-semialdehyde → H2O + H+ + 1-Pyrroline-5-carboxylate  (cytosol)

8. L-Proline:NADP+ 5-oxidoreductase (rxn00931_c0), EC 1.5.1.2
   NADP + L-Proline ⇌ 1-Pyrroline-5-carboxylate + NADPH + 2 H+  (cytosol)
   Genes: WP_134913958.1 or WP_134913411.1

9. L-Proline:NAD+ 5-oxidoreductase (rxn00929_c0), EC 1.5.1.2
   NAD + L-Proline ⇌ NADH + 2 H+ + 1-Pyrroline-5-carboxylate  (cytosol)
   Genes: WP_134913958.1

10. Acetyl-CoA:L-glutamate N-acetyltransferase (rxn00192_c0), EC 2.3.1.1
   Acetyl-CoA + L-Glutamate → N-Acetyl-L-glutamate + CoA + H+  (cytosol)
   Genes: WP_134910868.1 or WP_134913231.1 or WP_134910363.1 or WP_134910395.1 or WP_134912136.1 or WP_134911565.1 or WP_134910631.1 or WP_134913335.1 or WP_134911239.1 or WP_134913359.1 or WP_134911076.1 or WP_134913525.1 or WP_189338169.1 or WP_134912151.1 or WP_189338159.1 or WP_237171606.1 or WP_014282525.1 or WP_134912214.1

11. N2-Acetyl-L-ornithine:L-glutamate N-acetyltransferase (rxn01636_c0), EC 2.3.1.35
   N-Acetylornithine + L-Glutamate ⇌ Ornithine + N-Acetyl-L-glutamate  (cytosol)
   Genes: WP_134912214.1

12. N2-Acetyl-L-ornithine amidohydrolase (rxn00469_c0), EC 3.5.1.14, 3.5.1.16
   H2O + N-Acetylornithine ⇌ Acetate + Ornithine  (cytosol)
   Genes: WP_134914598.1 or WP_134912967.1

13. N-acetyl-L-citrulline amidohydrolase (rxn15972_c0), EC 3.5.1.16
   N-Acetyl-L-citrulline + H2O ⇌ Acetate + Citrulline  (cytosol)
   Genes: WP_134914598.1 or WP_134912967.1

14. Carbamoyl-phosphate:L-ornithine carbamoyltransferase (rxn01019_c0), EC 2.1.3.3
   Ornithine + Carbamoylphosphate → Phosphate + H+ + Citrulline  (cytosol)
   Genes: WP_134912217.1

15. ATP:N-acetyl-L-glutamate 5-phosphotransferase (rxn01917_c0), EC 2.7.2.8
   ATP + N-Acetyl-L-glutamate ⇌ n-acetylglutamyl-phosphate + ADP  (cytosol)
   Genes: WP_134912215.1

16. N-acetyl-L-glutamate-5-semialdehyde:NADP+ 5-oxidoreductase (phosphrylating) (rxn02465_c0), EC 1.2.1.38
   NADPH + H+ + n-acetylglutamyl-phosphate → NADP + Phosphate + 2-Acetamido-5-oxopentanoate  (cytosol)
   Genes: WP_134912213.1

17. 4-Guanidinobutanamide amidohydrolase (rxn02275_c0), EC 3.5.1.4
   4-Guanidinobutanamide + H2O → 4-Guanidinobutanoate + NH3  (cytosol)
   Genes: WP_134913963.1

18. L-arginine carboxy-lyase (agmatine-forming) (rxn00405_c0), EC 4.1.1.19
   L-Arginine + H+ → Agmatine + CO2  (cytosol)
   Genes: WP_134913574.1

19. Agmatine iminohydrolase (rxn01029_c0), EC 3.5.3.12
   H2O + Agmatine → NH3 + N-Carbamoylputrescine  (cytosol)
   Genes: WP_134914186.1

20. N-Carbamoylputrescine amidohydrolase (rxn00853_c0), EC 3.5.1.53
   N-Carbamoylputrescine + H2O + 2 H+ → CO2 + NH3 + Putrescine  (cytosol)
   Genes: WP_134914184.1

21. carboxyspermidine:NADP+ oxidoreductase (rxn15947_c0), EC 1.5.1.-, 1.5.1.43
   NADPH + H+ + Putrescine + L-Aspartate4-semialdehyde ⇌ H2O + NADP + (2S)-2-amino-5-[(3-aminopropyl)amino]pentanoate  (cytosol)
   Genes: WP_014280785.1

22. carboxyspermidine carboxy-lyase (spermidine-forming) (rxn15949_c0), EC 4.1.1.-, 4.1.1.96
   (2S)-2-amino-5-[(3-aminopropyl)amino]pentanoate + H+ → CO2 + Spermidine  (cytosol)
   Genes: WP_134910366.1

23. L-Arginine amidinohydrolase (rxn00394_c0), EC 3.5.3.1
   H2O + L-Arginine → Urea + Ornithine  (cytosol)
   Genes: WP_134910511.1

24. 4-Aminobutyraldehyde:NAD+ oxidoreductase (rxn01459_c0), EC 1.2.1.3
   4-Aminobutanal + H2O + NADP → GABA + NADPH + 2 H+  (cytosol)
   Genes: WP_134910994.1

25. 4-aminobutanal:NAD+ 1-oxidoreductase (rxn01851_c0), EC 1.2.1.-, 1.2.1.19, 1.2.1.3
   H2O + NAD + 4-Aminobutanal → NADH + 2 H+ + GABA  (cytosol)
   Genes: WP_134910994.1

Genes: WP_134910995.1, WP_134913961.1, WP_134910868.1, WP_134913231.1, WP_134910363.1, WP_134910395.1, WP_134912136.1, WP_134911565.1, WP_134910631.1, WP_134913335.1, WP_134911239.1, WP_134913359.1, WP_134911076.1, WP_134913525.1, WP_189338169.1, WP_134912151.1, WP_189338159.1, WP_237171606.1, WP_014282525.1, WP_134912214.1, WP_134914124.1, WP_134913805.1, WP_134913807.1, WP_134912216.1, WP_223264390.1, WP_134913963.1, WP_134913574.1, WP_134912215.1, WP_134910511.1, WP_134913958.1, WP_134913411.1, WP_134914598.1, WP_134912967.1, WP_134914184.1, WP_134910994.1, WP_134913959.1, WP_134912213.1, WP_134914186.1, WP_134912217.1, WP_134910366.1, WP_014280785.1